One subsystem of model_iCHO2291 (LewisLabUCSD/iCHO3K), a genome-scale metabolic model of an organism or community that the file does not name: 8 reactions and 93 genes.

1. Dna-Directed DNA Polymerase
   0.009402 dGTP + 0.009402 dCTP + 0.013363 dATP + 0.013363 dTTP -> 0.0455 Diphosphate(3-) + dna_prod  (nucleus)
   Genes: 100774890 and 100768307 and 100764158 and 100773935 and 100774965 and 100756090 and 100754280 and 100757066 and 100758493 and 100762815 and 100753174 and 100760867 and 103163165 and 100758099 and 100762233 and 100769107 and 100755501 and 100752018 and 100751096 and 100758244 and 100761682 and 100774671 and 100774291 and 100758378
   Evidence: PMID 11726664, 15579107, 3460094

2. biomass function of CHO producing cell line
   29.8303 H2O [cytosol] + 29.8303 ATP(4-) [cytosol] + 0.0043 phosphatidate(2-) [cytosol] + 0.007267 1-phosphatidyl-1D-myo-inositol(1-) [cytosol] + 0.052046 Phosphatidylcholine [cytosol] + 0.019935 phosphatidylethanolamine [cytosol] + 0.086971 cholesterol [cytosol] + 0.022381 cholesterol ester [cytosol] + 0.000589 phosphatidylglycerol(1-) [cytosol] + 0.002651 cardiolipin [cytosol] + 0.004332 triglyceride [cytosol] + 0.025686 glycogen, structure 2 (glycogenin-1,6-{7[1,4-Glc], 4[1,4-Glc]}) [cytosol] + 0.006579 phosphatidylserine [cytosol] + 0.008543 sphingomyelin betaine [cytosol] + dna_prod [nucleus] + rna_prod [cytosol] + prot_prod [cytosol] -> 29.8303 proton [cytosol] + 29.8303 ADP(3-) [cytosol] + 29.8303 hydrogenphosphate [cytosol]

3. RNA synthesis
   0.041679 ATP(4-) + 0.041041 GTP + 0.038816 CTP + 0.03404 UTP -> 0.1556 Diphosphate(3-) + rna_prod  (cytosol)
   Genes: 100766101 and 100759724 and 100755901 and 100764912 and 100767957 and 100760982 and 100754513 and 100762430 and 100754156 and 100765460 and 100759832 and 100767472 and 100760680 and 100769834 and 100755742 and 100766844 and 100751282 and 100755604 and 100762645 and 100753811 and 100769706 and 100760805 and 100754072 and 100767520 and 100758205 and 100754830 and 100752999 and 100757843 and 100760363 and 100762946 and 100753139 and 100767495 and 100755521 and 100756173 and 100689016 and 100766803 and 100759490

4. Protein synthesis
   0.567734 L-Alanyl-tRNA(Ala) + 0.312162 L-Arginyl-tRNA(Arg) + 0.264078 L-Asparaginyl-tRNA(Asn) + 0.32562 L-Aspartyl-tRNA(Asp) + 0.10503 L-Cysteinyl-tRNA(Cys) + 0.44652 L-Glutaminyl-tRNA(Gln) + 0.60262 Glycyl-tRNA(Gly) + 0.121635 L-Histidyl-tRNA(His) + 0.278338 L-Isoleucyl-tRNA(Ile) + 0.540177 L-Leucyl-tRNA(Leu) + 0.490052 L-Lysine-tRNA (Lys) + 0.133476 L-Methionyl-tRNA (Met) + 0.236049 L-Phenylalanyl-tRNA(Phe) + 0.280725 L-Prolyl-tRNA(Pro) + 0.408331 L-Seryl-tRNA(Ser) + 0.322836 L-Threonyl-tRNA(Thr) + 0.031823 L-Tryptophanyl-tRNA(Trp) + 0.165929 L-Tyrosyl-tRNA(Tyr) + 0.407859 L-Valyl-tRNA(Val) + 0.38336 L-Glutamyl-tRNA(Glu) -> 6.4244 H2O + 0.567734 TRNA(Ala) + 0.312162 TRNA(Arg) + 0.264078 TRNA Asn C10H17O10PR2 + 0.32562 TRNA(Asp) + 0.10503 TRNA(Cys) + 0.44652 TRNA(Gln) + 0.60262 TRNA(Gly) + 0.121635 TRNA(His) + 0.278338 TRNA(Ile) + 0.540177 TRNA(Leu) + 0.490052 TRNA(Lys) + 0.133476 TRNA(Met) + 0.236049 TRNA(Phe) + 0.280725 TRNA(Pro) + 0.408331 TRNA(Ser) + 0.322836 TRNA(Thr) + 0.031823 TRNA(Trp) + 0.165929 TRNA(Tyr) + 0.407859 TRNA(Val) + 0.38336 TRNA (Glu) + prot_prod  (cytosol)
   Genes: ((100770567 or 100758677 or 100765660) and (100773768 and 100769654 and 100768613 and 100752954 and 100764716 and 100759947 and 100766778) and ((100762873 or 100757133 or 100763323) and 100769028 and 100770352) and (100758911)) and (100752118 and 100762979 and 100771190 and 100753319 and 100751998 and 100763004 and 100768213 and 100766600 and 100753359) and (((100689276 or 100760295) and 100753925 and 100755894 and 100689310 and 100753545) and 100689051)

5. Dna-Directed DNA Polymerase
   0.025173 dGTP + 0.025173 dCTP + 0.035778 dATP + 0.035778 dTTP -> 0.1219 Diphosphate(3-) + DNA  (nucleus)
   Genes: 100774890 and 100768307 and 100764158 and 100773935 and 100774965 and 100756090 and 100754280 and 100757066 and 100758493 and 100762815 and 100753174 and 100760867 and 103163165 and 100758099 and 100762233 and 100769107 and 100755501 and 100752018 and 100751096 and 100758244 and 100761682 and 100774671 and 100774291 and 100758378
   Evidence: PMID 11726664, 15579107, 3460094

6. biomass function of CHO non-producing cell line
   29.8303 H2O [cytosol] + 29.8303 ATP(4-) [cytosol] + 0.001719 phosphatidate(2-) [cytosol] + 0.018177 1-phosphatidyl-1D-myo-inositol(1-) [cytosol] + 0.130186 Phosphatidylcholine [cytosol] + 0.049864 phosphatidylethanolamine [cytosol] + 0.086971 cholesterol [cytosol] + 0.055982 cholesterol ester [cytosol] + 0.001474 phosphatidylglycerol(1-) [cytosol] + 0.006632 cardiolipin [cytosol] + 0.010837 triglyceride [cytosol] + DNA [nucleus] + 0.025686 glycogen, structure 2 (glycogenin-1,6-{7[1,4-Glc], 4[1,4-Glc]}) [cytosol] + 0.016457 phosphatidylserine [cytosol] + 0.02137 sphingomyelin betaine [cytosol] + RNA c [cytosol] + prot [cytosol] -> 29.8303 proton [cytosol] + 29.8303 ADP(3-) [cytosol] + 29.8303 hydrogenphosphate [cytosol]

7. RNA synthesis
   0.104535 ATP(4-) + 0.102935 GTP + 0.097355 CTP + 0.085376 UTP -> 0.3902 Diphosphate(3-) + RNA c  (cytosol)
   Genes: 100766101 and 100759724 and 100755901 and 100764912 and 100767957 and 100760982 and 100754513 and 100762430 and 100754156 and 100765460 and 100759832 and 100767472 and 100760680 and 100769834 and 100755742 and 100766844 and 100751282 and 100755604 and 100762645 and 100753811 and 100769706 and 100760805 and 100754072 and 100767520 and 100758205 and 100754830 and 100752999 and 100757843 and 100760363 and 100762946 and 100753139 and 100767495 and 100755521 and 100756173 and 100689016 and 100766803 and 100759490

8. Protein synthesis
   0.449091 L-Alanyl-tRNA(Ala) + 0.246927 L-Arginyl-tRNA(Arg) + 0.208892 L-Asparaginyl-tRNA(Asn) + 0.257573 L-Aspartyl-tRNA(Asp) + 0.083084 L-Cysteinyl-tRNA(Cys) + 0.353207 L-Glutaminyl-tRNA(Gln) + 0.47669 Glycyl-tRNA(Gly) + 0.096216 L-Histidyl-tRNA(His) + 0.220172 L-Isoleucyl-tRNA(Ile) + 0.427292 L-Leucyl-tRNA(Leu) + 0.387642 L-Lysine-tRNA (Lys) + 0.105583 L-Methionyl-tRNA (Met) + 0.186721 L-Phenylalanyl-tRNA(Phe) + 0.22206 L-Prolyl-tRNA(Pro) + 0.323 L-Seryl-tRNA(Ser) + 0.255371 L-Threonyl-tRNA(Thr) + 0.025173 L-Tryptophanyl-tRNA(Trp) + 0.131253 L-Tyrosyl-tRNA(Tyr) + 0.322626 L-Valyl-tRNA(Val) + 0.303246 L-Glutamyl-tRNA(Glu) -> 6.4244 H2O + 0.449091 TRNA(Ala) + 0.246927 TRNA(Arg) + 0.208892 TRNA Asn C10H17O10PR2 + 0.257573 TRNA(Asp) + 0.083084 TRNA(Cys) + 0.353207 TRNA(Gln) + 0.47669 TRNA(Gly) + 0.096216 TRNA(His) + 0.220172 TRNA(Ile) + 0.427292 TRNA(Leu) + 0.387642 TRNA(Lys) + 0.105583 TRNA(Met) + 0.186721 TRNA(Phe) + 0.22206 TRNA(Pro) + 0.323 TRNA(Ser) + 0.255371 TRNA(Thr) + 0.025173 TRNA(Trp) + 0.131253 TRNA(Tyr) + 0.322626 TRNA(Val) + 0.303246 TRNA (Glu) + prot  (cytosol)
   Genes: ((100770567 or 100758677 or 100765660) and (100773768 and 100769654 and 100768613 and 100752954 and 100764716 and 100759947 and 100766778) and ((100762873 or 100757133 or 100763323) and 100769028 and 100770352) and (100758911)) and (100752118 and 100762979 and 100771190 and 100753319 and 100751998 and 100763004 and 100768213 and 100766600 and 100753359) and (((100689276 or 100760295) and 100753925 and 100755894 and 100689310 and 100753545) and 100689051)

Subsystem: BIOMASS